# Biosynthesis of cofactors - Chlorobium limicola (part 1 of 2)
KEGG pathway cli01240
Organism: Chlorobium limicola (Prokaryotes > Bacteria > Chlorobiota > Chlorobium)
Derived from the reference map by orthology, which does not show that the pathway is active here.
Class: Pathway map

Heme biosynthesis, plants and bacteria, glutamate => heme (module M00121, complete in this genome):
Step 1: L-Glutamate => L-Glutamyl-tRNA(Glu). tRNA(Glu) + L-Glutamate + ATP <=> L-Glutamyl-tRNA(Glu) + Diphosphate + AMP (R05578, EC 6.1.1.17). Catalysed by glutamyl-tRNA synthetase: Clim_0359.
Step 2: L-Glutamyl-tRNA(Glu) => (S)-4-Amino-5-oxopentanoate. L-Glutamyl-tRNA(Glu) + NADPH + H+ <=> (S)-4-Amino-5-oxopentanoate + tRNA(Glu) + NADP+ (R04109, EC 1.2.1.70). Catalysed by glutamyl-tRNA reductase: Clim_0894.
Step 3: (S)-4-Amino-5-oxopentanoate => 5-Aminolevulinate. 5-Aminolevulinate <=> (S)-4-Amino-5-oxopentanoate (R02272, EC 5.4.3.8). Catalysed by glutamate-1-semialdehyde 2,1-aminomutase: Clim_2394.
Step 4: 5-Aminolevulinate => Porphobilinogen. 2 5-Aminolevulinate <=> Porphobilinogen + 2 H2O (R00036, EC 4.2.1.24). Catalysed by porphobilinogen synthase: Clim_0882.
Step 5: Porphobilinogen => Hydroxymethylbilane. 4 Porphobilinogen + H2O <=> Hydroxymethylbilane + 4 Ammonia (R00084, EC 2.5.1.61). Catalysed by hydroxymethylbilane synthase: Clim_0893.
Step 6: Hydroxymethylbilane => Uroporphyrinogen III. Hydroxymethylbilane <=> Uroporphyrinogen III + H2O (R03165, EC 4.2.1.75). Catalysed by uroporphyrinogen-III synthase: Clim_0892; uroporphyrinogen III methyltransferase / synthase: Clim_0709.
Step 7: Uroporphyrinogen III => Coproporphyrinogen III. Uroporphyrinogen III <=> Coproporphyrinogen III + 4 CO2 (R03197, EC 4.1.1.37). Catalysed by uroporphyrinogen decarboxylase: Clim_2341.
Step 8: Coproporphyrinogen III => Protoporphyrinogen IX. Coproporphyrinogen III + 2 S-Adenosyl-L-methionine <=> Protoporphyrinogen IX + 2 CO2 + 2 L-Methionine + 2 5'-Deoxyadenosine (R06895, EC 1.3.98.3). Catalysed by oxygen-independent coproporphyrinogen III oxidase: Clim_1952.
Step 9: Protoporphyrinogen IX => Protoporphyrin. Protoporphyrinogen IX + 3 Oxygen <=> Protoporphyrin + 3 Hydrogen peroxide (R03222, EC 1.3.3.4). Catalysed by protoporphyrinogen/coproporphyrinogen III oxidase: Clim_0884.
Step 10: Protoporphyrin => Heme. Protoporphyrin + Fe2+ <=> Heme + 2 H+ (R00310, EC 4.98.1.1). Catalysed by protoporphyrin/coproporphyrin ferrochelatase: Clim_2010.

Menaquinone biosynthesis, chorismate (+ polyprenyl-PP) => menaquinol (module M00116, complete in this genome):
Step 1: Chorismate <=> Isochorismate (R01717, EC 5.4.4.2). Catalysed by menaquinone-specific isochorismate synthase: Clim_2047.
Step 2: Isochorismate => 2-Succinyl-5-enolpyruvyl-6-hydroxy-3-cyclohexene-1-carboxylate. Isochorismate + 2-Oxoglutarate <=> 2-Succinyl-5-enolpyruvyl-6-hydroxy-3-cyclohexene-1-carboxylate + CO2 (R08165, EC 2.2.1.9). Catalysed by 2-succinyl-5-enolpyruvyl-6-hydroxy-3-cyclohexene-1-carboxylate synthase: Clim_2048.
Step 3: 2-Succinyl-5-enolpyruvyl-6-hydroxy-3-cyclohexene-1-carboxylate => (1R,6R)-6-Hydroxy-2-succinylcyclohexa-2,4-diene-1-carboxylate. 2-Succinyl-5-enolpyruvyl-6-hydroxy-3-cyclohexene-1-carboxylate <=> (1R,6R)-6-Hydroxy-2-succinylcyclohexa-2,4-diene-1-carboxylate + Pyruvate (R08166, EC 4.2.99.20). Catalysed by 2-succinyl-6-hydroxy-2,4-cyclohexadiene-1-carboxylate synthase: Clim_2049.
Step 4: (1R,6R)-6-Hydroxy-2-succinylcyclohexa-2,4-diene-1-carboxylate => 2-Succinylbenzoate. 2-Succinylbenzoate + H2O <=> (1R,6R)-6-Hydroxy-2-succinylcyclohexa-2,4-diene-1-carboxylate (R04031, EC 4.2.1.113). Catalysed by o-succinylbenzoate synthase: Clim_2051.
Step 5: 2-Succinylbenzoate => 2-Succinylbenzoyl-CoA. ATP + 2-Succinylbenzoate + CoA <=> AMP + Diphosphate + 2-Succinylbenzoyl-CoA (R04030, EC 6.2.1.26). Catalysed by o-succinylbenzoate---CoA ligase: Clim_2052.
Step 6: 2-Succinylbenzoyl-CoA => 1,4-Dihydroxy-2-naphthoyl-CoA. 2-Succinylbenzoyl-CoA <=> 1,4-Dihydroxy-2-naphthoyl-CoA + H2O (R07263, EC 4.1.3.36). Catalysed by naphthoate synthase: Clim_2050.
Step 7: 1,4-Dihydroxy-2-naphthoyl-CoA => 1,4-Dihydroxy-2-naphthoate. 1,4-Dihydroxy-2-naphthoyl-CoA + H2O <=> 1,4-Dihydroxy-2-naphthoate + CoA (R07262, EC 3.1.2.28). Catalysed by 1,4-dihydroxy-2-naphthoyl-CoA hydrolase: Clim_1515.
Step 8: 1,4-Dihydroxy-2-naphthoate + all-trans-Polyprenyl diphosphate => Demethylmenaquinol. all-trans-Polyprenyl diphosphate + 1,4-Dihydroxy-2-naphthoate <=> Demethylmenaquinol + Diphosphate + CO2 (R10757, EC 2.5.1.74). Catalysed by 1,4-dihydroxy-2-naphthoate polyprenyltransferase: Clim_1718.
Step 9: Demethylmenaquinol => Menaquinol. Demethylmenaquinol + S-Adenosyl-L-methionine <=> Menaquinol + S-Adenosyl-L-homocysteine (R09736, EC 2.1.1.163). Catalysed by demethylmenaquinone methyltransferase / 2-methoxy-6-polyprenyl-1,4-benzoquinol methylase: Clim_2013.

Pyrimidine ribonucleotide biosynthesis, UMP => UDP/UTP,CDP/CTP (module M00052, complete in this genome):
Step 1: UMP <=> UDP. ATP + UMP <=> ADP + UDP (R00158, EC 2.7.4.22). Catalysed by uridylate kinase: Clim_0426.
Step 2: UDP <=> UTP. ATP + UDP <=> ADP + UTP (R00156, EC 2.7.4.6). Catalysed by nucleoside-diphosphate kinase: Clim_2180.
Step 3: UTP => CTP. ATP + UTP + Ammonia <=> ADP + Orthophosphate + CTP (R00571, EC 6.3.4.2). Catalysed by CTP synthase: Clim_0105. Alternatively: ATP + UTP + L-Glutamine + H2O <=> ADP + Orthophosphate + CTP + L-Glutamate (R00573, EC 6.3.4.2). Catalysed by CTP synthase: Clim_0105.
Step 4: CTP <=> CDP. ATP + CDP <=> ADP + CTP (R00570, EC 2.7.4.6). Catalysed by nucleoside-diphosphate kinase: Clim_2180.

NAD biosynthesis, aspartate => quinolinate => NAD (module M00115, complete in this genome):
Step 1: L-Aspartate => Iminoaspartate. L-Aspartate + Oxygen <=> Iminoaspartate + Hydrogen peroxide (R00481, EC 1.4.3.16). Catalysed by L-aspartate oxidase: Clim_0525.
Step 2: Iminoaspartate => Quinolinate. Quinolinate + 2 H2O + Orthophosphate <=> Iminoaspartate + Glycerone phosphate (R04292, EC 2.5.1.72). Catalysed by quinolinate synthase: Clim_0535.
Step 3: Quinolinate => Nicotinate D-ribonucleotide. Nicotinate D-ribonucleotide + Diphosphate + CO2 <=> Quinolinate + 5-Phospho-alpha-D-ribose 1-diphosphate (R03348, EC 2.4.2.19). Catalysed by nicotinate-nucleotide pyrophosphorylase (carboxylating): Clim_2139.
Step 4: Nicotinate D-ribonucleotide => Deamino-NAD+. ATP + Nicotinate D-ribonucleotide <=> Diphosphate + Deamino-NAD+ (R03005, EC 2.7.7.18). Catalysed by nicotinate-nucleotide adenylyltransferase: Clim_2485.
Step 5: Deamino-NAD+ => NAD+. ATP + Deamino-NAD+ + Ammonia <=> AMP + Diphosphate + NAD+ (R00189, EC 6.3.1.5). Catalysed by NAD+ synthase: Clim_0524.

Coenzyme A biosynthesis, pantothenate => CoA (module M00120, complete in this genome):
Step 1: Pantothenate => D-4'-Phosphopantothenate. ATP + Pantothenate <=> ADP + D-4'-Phosphopantothenate (R03018, EC 2.7.1.33). Catalysed by type III pantothenate kinase: Clim_0944.
Step 2: D-4'-Phosphopantothenate => (R)-4'-Phosphopantothenoyl-L-cysteine. CTP + D-4'-Phosphopantothenate + L-Cysteine <=> CMP + Diphosphate + (R)-4'-Phosphopantothenoyl-L-cysteine (R04231, EC 6.3.2.5). Catalysed by phosphopantothenoylcysteine decarboxylase / phosphopantothenate---cysteine ligase: Clim_0266.
Step 3: (R)-4'-Phosphopantothenoyl-L-cysteine => Pantetheine 4'-phosphate. (R)-4'-Phosphopantothenoyl-L-cysteine <=> Pantetheine 4'-phosphate + CO2 (R03269, EC 4.1.1.36). Catalysed by phosphopantothenoylcysteine decarboxylase / phosphopantothenate---cysteine ligase: Clim_0266.
Step 4: Pantetheine 4'-phosphate => Dephospho-CoA. ATP + Pantetheine 4'-phosphate <=> Diphosphate + Dephospho-CoA (R03035, EC 2.7.7.3). Catalysed by pantetheine-phosphate adenylyltransferase: Clim_1186.
Step 5: Dephospho-CoA => CoA. ATP + Dephospho-CoA <=> ADP + CoA (R00130, EC 2.7.1.24). Catalysed by dephospho-CoA kinase: Clim_1100.

Biotin biosynthesis, pimeloyl-ACP/CoA => biotin (module M00123, complete in this genome):
Step 1: Pimeloyl-[acyl-carrier protein] => 8-Amino-7-oxononanoate. Pimeloyl-[acyl-carrier protein] + L-Alanine <=> 8-Amino-7-oxononanoate + Acyl-carrier protein + CO2 (R10124, EC 2.3.1.47). Catalysed by 8-amino-7-oxononanoate synthase: Clim_2152, Clim_2429.
Step 2: New starting compound: Pimeloyl-CoA => 8-Amino-7-oxononanoate. Pimeloyl-CoA + L-Alanine <=> 8-Amino-7-oxononanoate + CoA + CO2 (R03210, EC 2.3.1.47). Catalysed by 8-amino-7-oxononanoate synthase: Clim_2152, Clim_2429.
Step 3: 8-Amino-7-oxononanoate => 7,8-Diaminononanoate. S-Adenosyl-L-methionine + 8-Amino-7-oxononanoate <=> S-Adenosyl-4-methylthio-2-oxobutanoate + 7,8-Diaminononanoate (R03231, EC 2.6.1.62). Catalysed by adenosylmethionine---8-amino-7-oxononanoate aminotransferase: Clim_2425.
Step 4: 7,8-Diaminononanoate => Dethiobiotin. ATP + 7,8-Diaminononanoate + CO2 <=> ADP + Orthophosphate + Dethiobiotin (R03182, EC 6.3.3.3). Catalysed by dethiobiotin synthetase: Clim_2426.
Step 5: Dethiobiotin => Biotin. Dethiobiotin + Sulfur donor + 2 S-Adenosyl-L-methionine + 2 e- + 2 H+ <=> Biotin + 2 L-Methionine + 2 5'-Deoxyadenosine (R01078, EC 2.8.1.6). Catalysed by biotin synthase: Clim_1451, Clim_2430.

Adenine ribonucleotide biosynthesis, IMP => ADP,ATP (module M00049, complete in this genome):
Step 1: IMP => N6-(1,2-Dicarboxyethyl)-AMP. GTP + IMP + L-Aspartate <=> GDP + Orthophosphate + N6-(1,2-Dicarboxyethyl)-AMP (R01135, EC 6.3.4.4). Catalysed by adenylosuccinate synthase: Clim_2196.
Step 2: N6-(1,2-Dicarboxyethyl)-AMP => AMP. N6-(1,2-Dicarboxyethyl)-AMP <=> Fumarate + AMP (R01083, EC 4.3.2.2). Catalysed by adenylosuccinate lyase: Clim_0991.
Step 3: AMP => ADP. ATP + AMP <=> 2 ADP (R00127, EC 2.7.4.3). Catalysed by adenylate kinase: Clim_1416.
Step 4: ADP => ATP. ATP + NDP <=> ADP + Nucleoside triphosphate (R00331, EC 2.7.4.6). Catalysed by nucleoside-diphosphate kinase: Clim_2180.

Cobalamin biosynthesis, cobyrinate a,c-diamide => cobalamin (module M00122, partly present):
Step 1: Cob(II)yrinate a,c diamide => Adenosyl cobyrinate a,c diamide. 2 ATP + 2 Cob(II)yrinate a,c diamide + [Reduced NADPH---hemoprotein reductase] <=> 2 Triphosphate + 2 Adenosyl cobyrinate a,c diamide + [Oxidized NADPH---hemoprotein reductase] (R12184, EC 2.5.1.17). Catalysed by cob(I)alamin adenosyltransferase: Clim_1069.
Step 2: Adenosyl cobyrinate a,c diamide => Adenosyl cobyrinate hexaamide. Adenosyl cobyrinate a,c diamide + 4 L-Glutamine + 4 ATP + 4 H2O <=> Adenosyl cobyrinate hexaamide + 4 L-Glutamate + 4 Orthophosphate + 4 ADP (R05225, EC 6.3.5.10). Catalysed by adenosylcobyric acid synthase: Clim_1066.
Step 3: Adenosyl cobyrinate hexaamide => Adenosyl cobinamide. ATP + Adenosyl cobyrinate hexaamide + (R)-1-Aminopropan-2-ol <=> ADP + Orthophosphate + Adenosyl cobinamide (R07302, EC 6.3.1.10). Catalysed by adenosylcobinamide-phosphate synthase: Clim_1068.
Step 4: Adenosyl cobinamide => Adenosyl cobinamide phosphate. Adenosyl cobinamide + ATP <=> Adenosyl cobinamide phosphate + ADP (R05221, EC 2.7.1.156). Catalysed by adenosylcobinamide kinase / adenosylcobinamide-phosphate guanylyltransferase: Clim_1078. Alternatively: Adenosyl cobinamide + GTP <=> Adenosyl cobinamide phosphate + GDP (R06558, EC 2.7.1.156). Catalysed by adenosylcobinamide kinase / adenosylcobinamide-phosphate guanylyltransferase: Clim_1078.
- Alternative to steps 3-4: Adenosyl cobyrinate hexaamide => Adenosyl cobinamide phosphate. Adenosyl cobyrinate hexaamide + D-1-Aminopropan-2-ol O-phosphate + ATP <=> Adenosyl cobinamide phosphate + ADP + Orthophosphate (R06529, EC 6.3.1.10). Catalysed by adenosylcobinamide-phosphate synthase: Clim_1068.
Step 5: Adenosyl cobinamide phosphate => Adenosine-GDP-cobinamide. Adenosyl cobinamide phosphate + GTP <=> Adenosine-GDP-cobinamide + Diphosphate (R05222, EC 2.7.7.62). Catalysed by adenosylcobinamide kinase / adenosylcobinamide-phosphate guanylyltransferase: Clim_1078.
Step 6: New starting compound: Dimethylbenzimidazole => N1-(5-Phospho-alpha-D-ribosyl)-5,6-dimethylbenzimidazole. Nicotinate D-ribonucleotide + Dimethylbenzimidazole <=> Nicotinate + N1-(5-Phospho-alpha-D-ribosyl)-5,6-dimethylbenzimidazole + H+ (R04148, EC 2.4.2.21). Catalysed by nicotinate-nucleotide--dimethylbenzimidazole phosphoribosyltransferase: Clim_1079.
Step 7: N1-(5-Phospho-alpha-D-ribosyl)-5,6-dimethylbenzimidazole => alpha-Ribazole. Reaction R04594. No gene is listed for this step.
Step 8: Adenosine-GDP-cobinamide + alpha-Ribazole => Cobamide coenzyme. Cobamide coenzyme + GMP <=> Adenosine-GDP-cobinamide + alpha-Ribazole (R05223, EC 2.7.8.26). Catalysed by adenosylcobinamide-GDP ribazoletransferase: Clim_1081.

Riboflavin biosynthesis, plants and bacteria, GTP => riboflavin/FMN/FAD (module M00125, partly present):
Step 1: GTP => 2,5-Diamino-6-(5-phospho-D-ribosylamino)pyrimidin-4(3H)-one. GTP + 4 H2O <=> Formate + 2,5-Diamino-6-(5-phospho-D-ribosylamino)pyrimidin-4(3H)-one + 2 Orthophosphate (R00425, EC 3.5.4.25). Catalysed by 3,4-dihydroxy 2-butanone 4-phosphate synthase / GTP cyclohydrolase II: Clim_1966.
Step 2: 2,5-Diamino-6-(5-phospho-D-ribosylamino)pyrimidin-4(3H)-one => 5-Amino-6-(5'-phosphoribosylamino)uracil. 2,5-Diamino-6-(5-phospho-D-ribosylamino)pyrimidin-4(3H)-one + H2O <=> 5-Amino-6-(5'-phosphoribosylamino)uracil + Ammonia (R03459, EC 3.5.4.26). Catalysed by diaminohydroxyphosphoribosylaminopyrimidine deaminase / 5-amino-6-(5-phosphoribosylamino)uracil reductase: Clim_0829.
Step 3: 5-Amino-6-(5'-phosphoribosylamino)uracil => 5-Amino-6-(5'-phospho-D-ribitylamino)uracil. 5-Amino-6-(5'-phospho-D-ribitylamino)uracil + NADP+ <=> 5-Amino-6-(5'-phosphoribosylamino)uracil + NADPH + H+ (R03458, EC 1.1.1.193). Catalysed by diaminohydroxyphosphoribosylaminopyrimidine deaminase / 5-amino-6-(5-phosphoribosylamino)uracil reductase: Clim_0829.
Step 4: 5-Amino-6-(5'-phospho-D-ribitylamino)uracil => 5-Amino-6-(1-D-ribitylamino)uracil. Reaction R07280. No gene is listed for this step.
Step 5: New starting compound: D-Ribulose 5-phosphate => L-3,4-Dihydroxybutan-2-one 4-phosphate. D-Ribulose 5-phosphate <=> L-3,4-Dihydroxybutan-2-one 4-phosphate + Formate (R07281, EC 4.1.99.12). Catalysed by 3,4-dihydroxy 2-butanone 4-phosphate synthase: Clim_0178; 3,4-dihydroxy 2-butanone 4-phosphate synthase / GTP cyclohydrolase II: Clim_1966.
Step 6: 5-Amino-6-(1-D-ribitylamino)uracil + L-3,4-Dihydroxybutan-2-one 4-phosphate => 6,7-Dimethyl-8-(D-ribityl)lumazine. 5-Amino-6-(1-D-ribitylamino)uracil + L-3,4-Dihydroxybutan-2-one 4-phosphate <=> 6,7-Dimethyl-8-(D-ribityl)lumazine + 2 H2O + Orthophosphate (R04457, EC 2.5.1.78). Catalysed by 6,7-dimethyl-8-ribityllumazine synthase: Clim_2336.
Step 7: 6,7-Dimethyl-8-(D-ribityl)lumazine => Riboflavin. 2 6,7-Dimethyl-8-(D-ribityl)lumazine <=> Riboflavin + 5-Amino-6-(1-D-ribitylamino)uracil (R00066, EC 2.5.1.9). Catalysed by riboflavin synthase: Clim_0835.
Step 8: Riboflavin => FMN. ATP + Riboflavin <=> ADP + FMN (R00549, EC 2.7.1.26). Catalysed by riboflavin kinase / FMN adenylyltransferase: Clim_0303.
Step 9: FMN => FAD. ATP + FMN <=> Diphosphate + FAD (R00161, EC 2.7.7.2). Catalysed by riboflavin kinase / FMN adenylyltransferase: Clim_0303.

Pimeloyl-ACP biosynthesis, BioC-BioH pathway, malonyl-ACP => pimeloyl-ACP (module M00572, partly present):
Step 1: Malonyl-[acyl-carrier protein] => Malonyl-[acp] methyl ester. S-Adenosyl-L-methionine + Malonyl-[acyl-carrier protein] <=> S-Adenosyl-L-homocysteine + Malonyl-[acp] methyl ester (R09543, EC 2.1.1.197). Catalysed by malonyl-CoA O-methyltransferase: Clim_2427.
Step 2: Malonyl-[acp] methyl ester => 3-Ketoglutaryl-[acp] methyl ester. Malonyl-[acp] methyl ester + Malonyl-[acyl-carrier protein] <=> 3-Ketoglutaryl-[acp] methyl ester + CO2 + Acyl-carrier protein (R10115, EC 2.3.1.179). Catalysed by 3-oxoacyl-[acyl-carrier-protein] synthase II: Clim_0165.
Step 3: 3-Ketoglutaryl-[acp] methyl ester => 3-Hydroxyglutaryl-[acp] methyl ester. 3-Ketoglutaryl-[acp] methyl ester + NADPH + H+ <=> 3-Hydroxyglutaryl-[acp] methyl ester + NADP+ (R10116, EC 1.1.1.100). Catalysed by 3-oxoacyl-[acyl-carrier protein] reductase: Clim_0167.
Step 4: 3-Hydroxyglutaryl-[acp] methyl ester => Enoylglutaryl-[acp] methyl ester. Reaction R10117. No gene is listed for this step.
Step 5: Enoylglutaryl-[acp] methyl ester => Glutaryl-[acp] methyl ester. Enoylglutaryl-[acp] methyl ester + NADPH + H+ <=> Glutaryl-[acp] methyl ester + NADP+ (R10118, EC 1.3.1.10). Catalysed by enoyl-[acyl-carrier protein] reductase I: Clim_0552.
Step 6: Glutaryl-[acp] methyl ester => 3-Ketopimeloyl-[acp] methyl ester. Glutaryl-[acp] methyl ester + Malonyl-[acyl-carrier protein] <=> 3-Ketopimeloyl-[acp] methyl ester + CO2 + Acyl-carrier protein (R10119, EC 2.3.1.179). Catalysed by 3-oxoacyl-[acyl-carrier-protein] synthase II: Clim_0165.
Step 7: 3-Ketopimeloyl-[acp] methyl ester => 3-Hydroxypimeloyl-[acp] methyl ester. 3-Ketopimeloyl-[acp] methyl ester + NADPH + H+ <=> 3-Hydroxypimeloyl-[acp] methyl ester + NADP+ (R10120, EC 1.1.1.100). Catalysed by 3-oxoacyl-[acyl-carrier protein] reductase: Clim_0167.
Step 8: 3-Hydroxypimeloyl-[acp] methyl ester => Enoylpimeloyl-[acp] methyl ester. Reaction R10121. No gene is listed for this step.
Step 9: Enoylpimeloyl-[acp] methyl ester => Pimeloyl-[acyl-carrier protein] methyl ester. Enoylpimeloyl-[acp] methyl ester + NADPH + H+ <=> Pimeloyl-[acyl-carrier protein] methyl ester + NADP+ (R10122, EC 1.3.1.10). Catalysed by enoyl-[acyl-carrier protein] reductase I: Clim_0552.
Step 10: Pimeloyl-[acyl-carrier protein] methyl ester => Pimeloyl-[acyl-carrier protein]. Pimeloyl-[acyl-carrier protein] methyl ester + H2O <=> Pimeloyl-[acyl-carrier protein] + Methanol (R09725, EC 3.1.1.85). Catalysed by pimeloyl-[acyl-carrier protein] methyl ester esterase: Clim_2428.

Heme biosynthesis, bacteria, glutamyl-tRNA => coproporphyrin III => heme (module M00926, partly present):
Step 1: L-Glutamyl-tRNA(Glu) => (S)-4-Amino-5-oxopentanoate. Reaction R04109 (Clim_0894), as in step 2 of module M00121.
Step 2: (S)-4-Amino-5-oxopentanoate => 5-Aminolevulinate. Reaction R02272 (Clim_2394), as in step 3 of module M00121.
Step 3: 5-Aminolevulinate => Porphobilinogen. Reaction R00036 (Clim_0882), as in step 4 of module M00121.
Step 4: Porphobilinogen => Hydroxymethylbilane. Reaction R00084 (Clim_0893), as in step 5 of module M00121.
Step 5: Hydroxymethylbilane => Uroporphyrinogen III. Reaction R03165 (Clim_0892, Clim_0709), as in step 6 of module M00121.
Step 6: Uroporphyrinogen III => Coproporphyrinogen III. Reaction R03197 (Clim_2341), as in step 7 of module M00121.
Step 7: Coproporphyrinogen III => Coproporphyrin III. Coproporphyrinogen III + 3 Oxygen <=> Coproporphyrin III + 3 Hydrogen peroxide (R04178, EC 1.3.3.15). Catalysed by protoporphyrinogen/coproporphyrinogen III oxidase: Clim_0884.
Step 8: Coproporphyrin III => Fe-coproporphyrin III. Fe-coproporphyrin III + 2 H+ <=> Coproporphyrin III + Fe2+ (R11329, EC 4.99.1.9). Catalysed by protoporphyrin/coproporphyrin ferrochelatase: Clim_2010.
Step 9: Fe-coproporphyrin III => Heme. Reaction R11522. No gene is listed for this step.

De novo pyrimidine biosynthesis, glutamine (+ PRPP) => UMP (module M00051, partly present):
Step 1: L-Glutamine => Carbamoyl phosphate. 2 ATP + L-Glutamine + HCO3- + H2O <=> 2 ADP + Orthophosphate + L-Glutamate + Carbamoyl phosphate (R00575, EC 6.3.5.5). Catalysed by carbamoyl-phosphate synthase large subunit: Clim_0467, Clim_1967; carbamoyl-phosphate synthase small subunit: Clim_2299.
Step 2: Carbamoyl phosphate => N-Carbamoyl-L-aspartate. Carbamoyl phosphate + L-Aspartate <=> Orthophosphate + N-Carbamoyl-L-aspartate (R01397, EC 2.1.3.2). Catalysed by aspartate carbamoyltransferase catalytic subunit: Clim_1788.
Step 3: N-Carbamoyl-L-aspartate => (S)-Dihydroorotate. (S)-Dihydroorotate + H2O <=> N-Carbamoyl-L-aspartate (R01993, EC 3.5.2.3). Catalysed by dihydroorotase: Clim_1262.
Step 4: (S)-Dihydroorotate => Orotate. (S)-Dihydroorotate + Fumarate <=> Orotate + Succinate (R01867, EC 1.3.98.1). Catalysed by dihydroorotate dehydrogenase (fumarate): Clim_2445. Alternatively: (S)-Dihydroorotate + NAD+ <=> Orotate + H+ + NADH (R01869, EC 1.3.1.14). Catalysed by dihydroorotate dehydrogenase electron transfer subunit: Clim_2148; dihydroorotate dehydrogenase (NAD+) catalytic subunit: Clim_1863.
